Purine metabolism in Anaplasma phagocytophilum str. ApWI1
Subsystem of 1359155.3 (emmamglass/PATHGENN), a genome-scale metabolic model of Anaplasma phagocytophilum str. ApWI1. It holds 46 reactions and 37 genes.
The model file names no subsystems; reactions are grouped by the subsystem or pathway that their identifiers have in BiGG, VMH, KEGG or MetaCyc, so a group may be only a fragment of its pathway.
Identifiers like aph:APH_1300 are KEGG genes, often of other species, which seem to stand in for this genome's matching genes.

- PRPP + H2O + L-Glutamine -> 5-Phosphoribosylamine + PPi + L-Glutamate + H+ in the cytosol. Glutamine Ribosylpyrophosphate 5-Phosphate Amidotransferase (EC 2.4.2.14), encoded by aph:APH_1300 or tts:Ththe16_1541.
- ATP + Glycine + 5-Phosphoribosylamine -> ADP + Phosphate + H+ + GAR in the cytosol. Phosphoribosylglycinamide Synthetase (EC 6.3.4.13), encoded by aph:APH_1088.
- 10-Formyltetrahydrofolate + GAR <-> H+ + Tetrahydrofolate + N-Formyl-GAR in the cytosol. Phosphoribosylglycinamide Formyltransferase (EC 2.1.2.2), encoded by aph:APH_0230 or apd:YYY_00430.
- AICAR + 10-Formyltetrahydrofolate <-> FAICAR + Tetrahydrofolate in the cytosol. 10-Formyltetrahydrofolate:5'-phosphoribosyl-5-amino-4- (EC 2.1.2.3), encoded by apd:YYY_05640 or apy:YYU_05570.
- FAICAR -> H2O + IMP in the cytosol. IMP 1,2-hydrolase (decyclizing) (EC 2.1.2.3, 3.5.4.10), encoded by apd:YYY_05640 or apy:YYU_05570.
- L-Aspartate + IMP + GTP -> GDP + Adenylosuccinate + Phosphate + 2 H+ in the cytosol. ADENYLOSUCCINATE-SYNTHASE-RXN (EC 6.3.4.4), encoded by aph:APH_0336.
- Adenylosuccinate <-> AMP + Fumarate in the cytosol. 6-N-(1,2-dicarboxyethyl)AMP AMP-lyase (EC 4.3.2.2), encoded by aph:APH_0867.
- SAICAR <-> Fumarate + AICAR in the cytosol. 6-N-(1,2-Dicarboxyethyl)Amp Amp-Lyase (EC 4.3.2.2), encoded by aph:APH_0867.
- H2O + IMP <-> Inosine + Phosphate in the cytosol. 5'-AMP nucleotidase (EC 3.1.3.5, 3.1.3.99), encoded by apy:YYU_02530.
- H2O + NAD + IMP <-> NADH + H+ + XMP in the cytosol. IMP dehydrogenase (EC 1.1.1.205), encoded by aph:APH_0088.
- XMP + H2O -> Xanthosine + Phosphate in the cytosol. Xanthosine 5'-Phosphate Phosphohydrolase (EC 3.1.3.5), encoded by apy:YYU_02530.
- ATP + NH3 + XMP -> PPi + AMP + 3 H+ + GMP in the cytosol. Gmp Synthetase (EC 6.3.4.1, 6.3.5.2), encoded by aph:APH_1233.
- GMP + ATP + H+ <-> ADP + GDP in the cytosol. Guanylate Kinase (EC 2.7.4.8), encoded by aph:APH_0170 or apy:YYU_00730.
- H2O + GMP <-> Guanosine + Phosphate in the cytosol. 5'-AMP nucleotidase (EC 3.1.3.5), encoded by apy:YYU_02530.
- H2O + ATP + L-Glutamine + XMP -> PPi + AMP + L-Glutamate + 3 H+ + GMP in the cytosol. GMP synthase (EC 6.3.5.2), encoded by aph:APH_1233.
- NADP + NH3 + IMP -> NADPH + 2 H+ + GMP in the cytosol. Inosine-5'-Phosphate:Nadp+ Oxidoreductase (Aminating) (EC 1.6.6.8, 1.7.1.7), no gene assigned.
- N-Formyl-GAR + H2O + ATP + L-Glutamine -> ADP + Phosphate + L-Glutamate + H+ + 5'-Phosphoribosylformylglycinamidine in the cytosol. Phosphoribosylformylglycinamidine Synthase (EC 6.3.5.3), encoded by opr:Ocepr_0685 or tnr:Thena_1233.
- 5'-Phosphoribosylformylglycinamidine + ATP <-> ADP + Phosphate + H+ + AIR in the cytosol. Phosphoribosylformylglycinamidine Cyclo-Ligase (EC 6.3.3.1), encoded by kbs:EPA93_31380 or apy:YYU_00975 or aph:APH_0202.
- AIR + ATP + H2CO3 -> 5-phosphoribosyl-5-carboxyaminoimidazole + ADP + Phosphate + 2 H+ in the cytosol. 5-Amino-1-(5-Phospho-D-Ribosyl)Imidazole:Carbon-Dioxide Ligase (Adp-Forming) (EC 6.3.4.18), encoded by aph:APH_1119.
- H2O + ATP -> ADP + Phosphate + H+ in the cytosol. 3.6.4.9-RXN (EC 3.6.1.15, 3.6.1.3, 3.6.1.5), encoded by gms:SOIL9_02260.
- GDP + trdrd <-> dGDP + H2O + trdox in the cytosol. 2'-Deoxyguanosine 5'-diphosphate:oxidized-thioredoxin (EC 1.17.4.1), encoded by aph:APH_0331 or aph:APH_0560.
- dGMP + ATP + H+ <-> ADP + dGDP in the cytosol. Dgmp Phosphotransferase (EC 2.7.4.12, 2.7.4.8), encoded by aph:APH_0170 or apy:YYU_00730.
- ATP + dGDP <-> dGTP + ADP in the cytosol. Dgdp Phosphotransferase (EC 2.7.4.6), encoded by aph:APH_1217.
- ADP + trdrd <-> dADP + H2O + trdox in the cytosol. 2'-Deoxyadenosine 5'-diphosphate:oxidized-thioredoxin (EC 1.17.4.1), encoded by aph:APH_0331 or aph:APH_0560.
- ATP + H+ + dAMP <-> ADP + dADP in the cytosol. Atp:Damp Phosphotransferase (EC 2.7.4.11, 2.7.4.3), encoded by apd:YYY_01445.
- ATP + dADP <-> dATP + ADP in the cytosol. Dadp Phosphotransferase (EC 2.7.4.6), encoded by aph:APH_1217.
- 5'-Phosphoribosyl-4-carboxy-5-aminoimidazole -> 5-phosphoribosyl-5-carboxyaminoimidazole + H+ in the cytosol. 5-carboxyamino-1-(5-phospho-D-ribosyl)imidazole carboxymutase (EC 5.4.99.18), encoded by aph:APH_1279.
- H2O + AMP -> Adenosine + Phosphate in the cytosol. 5'-Nucleotidase (EC 3.1.3.5), encoded by apy:YYU_02530.
- H2O + dGMP -> Deoxyguanosine + Phosphate in the cytosol. 2'-Deoxyguanosine 5'-monophosphate phosphohydrolase (EC 3.1.3.5), encoded by apy:YYU_02530.
- dAMP + H2O -> Deoxyadenosine + Phosphate in the cytosol. 2'-Deoxyadenosine 5'-monophosphate phosphohydrolase (EC 3.1.3.5), encoded by apy:YYU_02530.
- ATP + AMP + H+ <-> 2 ADP in the cytosol. Adenylokinase (EC 2.7.4.3), encoded by apd:YYY_01445.
- IDP + ATP <-> ITP + ADP in the cytosol. ATP:IDP phosphotransferase (EC 2.7.4.6), encoded by aph:APH_1217.
- ->. ATP:ADP phosphatransferase, encoded by aph:APH_1217. Closed in the default model.
- ATP + GDP <-> ADP + GTP in the cytosol. Gdp Phosphotransferase (EC 2.7.4.6), encoded by aph:APH_1217.
- dIDP + ATP <-> dITP + ADP in the cytosol. Atp:Didp Phosphotransferase (EC 2.7.4.6), encoded by aph:APH_1217.
- ATP + L-Aspartate + 5'-Phosphoribosyl-4-carboxy-5-aminoimidazole -> SAICAR + ADP + Phosphate + 2 H+ in the cytosol. Phosphoribosylaminoimidazole-Succinocarboxamide Synthetase (EC 6.3.2.6), encoded by aph:APH_0119.
- APS + PPi -> Sulfate + ATP in the cytosol. Sulfate Adenylyltransferase (EC 2.7.7.4), encoded by star:G3545_22785 or ksc:CD178_02331 or trb:HB776_07385 or myn:MyAD_03765 or taz:TREAZ_1731.
- ATP + APS <-> 3-phosphoadenylylsulfate + ADP + H+ in the cytosol. Adenylylsulfate Kinase (EC 2.7.1.25), encoded by star:G3545_22785 or ksc:CD178_02331 or trb:HB776_07385 or myn:MyAD_03765 or taz:TREAZ_1731.
- ATP -> cAMP + PPi + H+ in the cytosol. Adenylate Cyclase, Nucleus (EC 4.6.1.1), encoded by lep:Lepto7376_4199 or oxy:HCG48_15465 or bof:FQV39_14950.
- GTP -> cGMP + PPi + H+ in the cytosol. Guanylate Cyclase, Nucleus (EC 4.6.1.1, 4.6.1.2), encoded by lep:Lepto7376_4199 or oxy:HCG48_15465 or bof:FQV39_14950.
- H2O + H+ + Guanine -> XAN + NH3 in the cytosol. Guanine Deaminase (EC 3.5.4.3), encoded by rru:Rru_A0650.
- PRPP + XAN -> PPi + H+ + XMP in the cytosol. Xmp:Pyrophosphate Phosphoribosyltransferase (EC 2.4.2.22, 2.4.2.8), no gene assigned.
- ATP + APS -> AppppA + Sulfate + H+ in the cytosol. APS:ATP adenylyltransferase (EC 2.7.7.53), encoded by pfi:PFC_04760.
- ATP + ADP -> Phosphate + H+ + AppppA in the cytosol. ADP:ATP adenylyltransferase (EC 2.7.7.53), encoded by pfi:PFC_04760.
- ATP + NH3 + alpha-D-Ribose 5-phosphate -> ADP + Phosphate + H+ + 5-Phosphoribosylamine in the cytosol. Ribose-5-phosphate:ammonia ligase (ADP-forming) (EC 6.3.4.7), no gene assigned.
- ATP + CO2 + NH3 -> ADP + 2 H+ + Carbamoylphosphate in the cytosol. ATP:carbamate phosphotransferase (EC 2.7.2.2), no gene assigned.